Drug metabolism - cytochrome P450 in an organism or community that the file does not name
Subsystem of FNED7-bin-7_model_KBase_model (celawson87/reverseEcology), a genome-scale metabolic model of an organism or community that the file does not name. It holds 3 reactions and 1 gene.
The model file names no subsystems; reactions are grouped by the subsystem or pathway that their identifiers have in BiGG, VMH, KEGG or MetaCyc, so a group may be only a fragment of its pathway.

1. 4-hydroxy-5-phenyltetrahydro-1,3-oxazin-2-one:NAD+ oxidoreductase (rxn11838_c0), EC 1.1.1.1
   NAD + 4-Hydroxy-5-phenyltetrahydro-1,3-oxazin-2-one <=> NADH + H+ + 5-Phenyl-1,3-oxazinane-2,4-dione  (cytosol_0)
   Genes: FNED7-bin-7.genome.CDS.427

2. alcophosphamide:NAD+ oxidoreductase (rxn11809_c0), EC 1.1.1.1
   NADH + H+ + Aldophosphamide <=> NAD + Alcophosphamide  (cytosol_0)
   Genes: FNED7-bin-7.genome.CDS.427

3. 2-phenyl-1,3-propanediol monocarbamate:NAD+ oxidoreductase (rxn11834_c0), EC 1.1.1.1
   NAD + 2-Phenyl-1,3-propanediol monocarbamate <=> NADH + H+ + 3-Carbamoyl-2-phenylpropionaldehyde  (cytosol_0)
   Genes: FNED7-bin-7.genome.CDS.427